One subsystem of AGORA2 Pseudomonas aeruginosa PA21 ST175, a genome-scale metabolic model of Pseudomonas aeruginosa PA21 ST175, version 2.01: 15 reactions and 23 genes.
Reactions are grouped by the subsystem they have in other AGORA2 strains.

- D-ribulose 5-phosphate(2-) => 3,4-dihydroxy-2-butanone 4-phosphate + Formate + H+ in the cytoplasm. 3,4-Dihydroxy-2-butanone-4-phosphate synthase (EC 4.1.99.12), encoded by 1285581.3.5309_6.peg.
- 4-(1-D-Ribitylamino)-5-aminouracil + 3,4-dihydroxy-2-butanone 4-phosphate => 6,7-Dimethyl-8-(1-D-ribityl)lumazine + 2 H2O + phosphate in the cytoplasm. riboflavin synthase (EC 2.5.1.9), encoded by 1285581.3.5308_8.peg.
- 2 6,7-Dimethyl-8-(1-D-ribityl)lumazine => 4-(1-D-Ribitylamino)-5-aminouracil + Riboflavin in the cytoplasm. riboflavin synthase (EC 2.5.1.9), encoded by 1285581.3.5310_10.peg.
- ATP + Riboflavin => ADP + FMN + H+ in the cytoplasm. Riboflavin Kinase (EC 2.7.1.26), encoded by 1285581.3.2277_19_17.peg.
- FMN + H2O => phosphate + Riboflavin in the cytoplasm. Acid Phosphatase (FMN) (EC 3.1.3.2), encoded by WP_003105669.1.
- ATP + FMN + H+ => FAD + Diphosphate in the cytoplasm. FMN Adenylyltransferase (EC 2.7.7.2), encoded by 1285581.3.2277_19_17.peg.
- FMN + H+ + NADH => Reduced FMN + NAD+ in the cytoplasm. FMN reductase (EC 1.5.1.29), encoded by WP_003082483.1 or H123_RS24675 or WP_003089470.1 or H123_RS05220.
- 2,5-Diamino-6-(ribosylamino)-4-(3H)-pyrimidinone 5-phosphate + H2O + H+ => 5-Amino-6-(5-phosphoribosylamino)uracil + Ammonium in the cytoplasm. diaminohydroxyphosphoribosylaminopryrimidine deaminase (25drapp) (EC 3.5.4.26), encoded by 1285581.3.5311_2_5.peg.
- 5-Amino-6-(5-phosphoribosylamino)uracil + H+ + NADPH => 5-Amino-6-(5-phosphoribitylamino)uracil + NADP+ in the cytoplasm. 5-amino-6-(5-phosphoribosylamino)uracil reductase (EC 1.1.1.193), encoded by 1285581.3.5311_2_5.peg.
- 5-Amino-6-(5-phosphoribitylamino)uracil + H2O => 4-(1-D-Ribitylamino)-5-aminouracil + phosphate in the cytoplasm. pyrimidine phosphatase (EC 3.1.3.-), no gene assigned.
- 4 Fe2+ + 4 H+ + O2 => 4 Fe3+ + 2 H2O in the cytoplasm. Ferroxidase (EC 1.16.3.1), encoded by H123_RS00965.
- GTP + 3 H2O => 2,5-Diamino-6-hydroxy-4-(5-phosphoribosylamino)-pyrimidine + Formate + 2 H+ + Diphosphate in the cytoplasm. GTP cyclohydrolase II (EC 3.5.4.25), encoded by 1285581.3."5302.peg or 1285581.3.5309_6".peg.
- 2,5-Diamino-6-hydroxy-4-(5-phosphoribosylamino)-pyrimidine + H2O + H+ => 5-Amino-6-(5-phosphoribosylamino)uracil + Ammonium in the cytoplasm. diaminohydroxyphosphoribosylaminopyrimidine deaminase (EC 3.5.4.26), encoded by (H123_RS26135 and H123_RS26135) or H123_RS16560 or WP_003101232.1 or WP_003083342.1 or H123_RS16600 or H123_RS07050.
- ATP + GTP => AMP + Guanosine 3-diphosphate 5-triphosphate + H+ in the cytoplasm. GTP diphosphokinase (EC 2.7.6.5), encoded by H123_RS00815 or H123_RS26665 or WP_003086042.1.
- H2O + NMN => phosphate + N-Ribosylnicotinamide in the cytoplasm. 5-Nucleotidase (dTMP) (EC 3.1.3.35, 3.1.3.5, 3.1.3.89), encoded by WP_003106611.1.

Subsystem: Vitamin B2 metabolism